Methane metabolism in an organism or community that the file does not name
Subsystem of S1_minglc_871_04-11-2021 (andreas-wagner-uzh/community-assembly-2022), a genome-scale metabolic model of an organism or community that the file does not name. It holds 5 reactions.
The model file names no subsystems; reactions are grouped by the subsystem or pathway that their identifiers have in BiGG, VMH, KEGG or MetaCyc, so a group may be only a fragment of its pathway.

1. S-(hydroxymethyl)glutathione synthase (R06982)
   GSH + Formaldehyde <=> hmgth  (cytosol)

2. S-(hydroxymethyl)glutathione dehydrogenase (R06983)
   NAD + hmgth => NADH + H+ + Sfglutth  (cytosol)

3. Methane,NADH:oxygen oxidoreductase (hydroxylating) (R01142)
   NADH + O2 + H+ + Methane => H2O + NAD + meoh  (cytosol)

4. D-Fructose-1,6-bisphosphate D-glyceraldehyde-3-phosphate-lyase (R01068)
   Glycerone-phosphate + Glyceraldehyde3-phosphate => D-fructose-1,6-bisphosphate  (cytosol)

5. Formylmethanofuran:5,6,7,8-tetrahydromethanopterin (R03390)
   Formylmethanofuran + H4MPT <=> Methanofuran + 5-Formyl-H4MPT  (cytosol)